Nucleotide excision repair - Acinetobacter baumannii TCDC-AB0715
KEGG pathway abd03420
Organism: Acinetobacter baumannii TCDC-AB0715 (Prokaryotes > Bacteria > other Gammaproteobacteria > Acinetobacter)
The steps and any description are KEGG's general ones. This genome's genes are matched to them by orthology.
Class: Genetic Information Processing > Replication and repair

[Genes]
mfd (ABTW07_1867): transcription-repair coupling factor [K03723; EC 5.6.2.4]
uvrA (ABTW07_3699): excinuclease ATPase subunit [K03701]
uvrB (ABTW07_2956): excinuclease ABC subunit B [K03702]
ABTW07_0356: excinuclease ABC subunit C [K03703]
ABTW07_0482: superfamily I DNA/RNA helicase [K03657; EC 5.6.2.4]
ABTW07_0645: DNA polymerase I [K02335; EC 2.7.7.7]
ligA (ABTW07_0789): DNA ligase, NAD-dependent [K01972; EC 6.5.1.2]
